KBase model GCF_000177635.2: Lysine biosynthesis
Organism: Desulfurispirillum indicum S5
10 reactions and 7 genes.
The model file names no subsystems; reactions are grouped by the subsystem or pathway that their identifiers have in BiGG, VMH, KEGG or MetaCyc, so a group may be only a fragment of its pathway.

- CoA + N-Succinyl-L-2-amino-6-oxopimelate -> H2O + Succinyl-CoA + tetrahydrodipicolinate in the cytosol. Succinyl-CoA:2,3,4,5-tetrahydropyridine-2,6-dicarboxylate N-succinyltransferase (EC 2.3.1.117), encoded by SELIN_RS03905.
- L-2-Amino-6-oxopimelate <-> H2O + H+ + tetrahydrodipicolinate in the cytosol. rxn03012 (EC 3.5.99.-), no gene assigned.
- H2O + Acetyl-CoA + 2-Oxoglutarate -> CoA + H+ + Homocitrate in the cytosol. acetyl-CoA:2-oxoglutarate C-acetyltransferase (thioester-hydrolysing, carboxymethyl forming) (EC 2.3.3.14, 4.1.3.21), encoded by SELIN_RS10670.
- H2O + N-Succinyl-L-2,6-diaminopimelate <-> Succinate + LL-2,6-Diaminopimelate in the cytosol. N-Succinyl-LL-2,6-diaminoheptanedioate amidohydrolase (EC 3.5.1.18), encoded by SELIN_RS11925.
- LL-2,6-Diaminopimelate <-> meso-2,6-Diaminopimelate in the cytosol. LL-2,6-Diaminoheptanedioate 2-epimerase (EC 5.1.1.7), encoded by SELIN_RS00245.
- ATP + meso-2,6-Diaminopimelate + UDP-N-acetylmuramoyl-L-alanyl-D-glutamate -> ADP + Phosphate + H+ + UDP-N-acetylmuramoyl-L-alanyl-D-gamma-glutamyl-meso-2-6-diaminopimelate in the cytosol. UDP-N-acetylmuramoyl-L-alanyl-D-glutamate:(L)-meso-2,6-diaminoheptanedioate gamma-ligase (ADP-forming) (EC 6.3.2.13), encoded by SELIN_RS10510.
- ATP + Ala-Ala + UDP-N-acetylmuramoyl-L-alanyl-D-gamma-glutamyl-meso-2-6-diaminopimelate -> ADP + Phosphate + H+ + UDP-N-acetylmuramoyl-L-alanyl-D-glutamyl-6-carboxy-L-lysyl-D-alanyl- D-alanine in the cytosol. UDP-N-acetylmuramoyl-L-alanyl-D-glutamyl-meso-2,6-diaminoheptanedioate:D-alanyl-D-alanine ligase(ADP-forming) (EC 6.3.2.10, 6.3.2.15), no gene assigned.
- H2O + NADP + meso-2,6-Diaminopimelate <-> NADPH + NH3 + H+ + L-2-Amino-6-oxopimelate in the cytosol. meso-2,6-diaminoheptanedioate:NADP+ oxidoreductase (deaminating) (EC 1.4.1.16), encoded by SELIN_RS10595.
- H+ + meso-2,6-Diaminopimelate -> CO2 + L-Lysine in the cytosol. meso-2,6-diaminoheptanedioate carboxy-lyase (L-lysine-forming) (EC 4.1.1.20), encoded by SELIN_RS00250.
- NADPH + H+ + Dihydrodipicolinate -> NADP + tetrahydrodipicolinate in the cytosol. 2,3,4,5-Tetrahydrodipicolinate:NADP+ oxidoreductase (EC 1.3.1.26), no gene assigned.